input (galaxyproject/tools-iuc): tetrahydrofolate biosynthesis
Organism: an organism or community that the file does not name
6 reactions and 2 genes.
The model file names no subsystems; reactions are grouped by the subsystem or pathway that their identifiers have in BiGG, VMH, KEGG or MetaCyc, so a group may be only a fragment of its pathway.

1. 5,6,7,8-Tetrahydrofolate:NAD+ oxidoreductase (rxn00684_c0), EC 1.5.1.3
   NAD + Tetrahydrofolate <-> NADH + H+ + Dihydrofolate  (cytosol)
   Genes: sp_P19642_PTOCB_ECOLI or sp_P69786_PTGCB_ECOLI

2. 5,6,7,8-Tetrahydrofolate:NADP+ oxidoreductase (rxn00686_c0), EC 1.5.1.3
   Tetrahydrofolate + NADP <-> H+ + Dihydrofolate + NADPH  (cytosol)
   Genes: sp_P19642_PTOCB_ECOLI or sp_P69786_PTGCB_ECOLI

3. Dihydrofolate:NAD+ oxidoreductase (rxn01601_c0), EC 1.5.1.3
   NAD + Dihydrofolate <-> NADH + H+ + Folate  (cytosol)
   Genes: sp_P19642_PTOCB_ECOLI or sp_P69786_PTGCB_ECOLI

4. Dihydrofolate:NADP+ oxidoreductase (rxn01602_c0), EC 1.5.1.3
   H+ + NADPH + Folate -> Dihydrofolate + NADP  (cytosol)
   Genes: sp_P19642_PTOCB_ECOLI or sp_P69786_PTGCB_ECOLI

5. 5,6,7,8-tetrahydrofolate:NADP+ oxidoreductase (rxn12649_c0), EC 1.5.1.3
   2 H+ + 2 NADPH + Folate -> Tetrahydrofolate + 2 NADP  (cytosol)
   Genes: sp_P19642_PTOCB_ECOLI or sp_P69786_PTGCB_ECOLI

6. 5,6,7,8-Tetrahydrofolate:NAD+ oxidoreductase (rxn14120_c0), EC 1.5.1.3
   2 NADH + 2 H+ + Folate -> 2 NAD + Tetrahydrofolate  (cytosol)
   Genes: sp_P19642_PTOCB_ECOLI or sp_P69786_PTGCB_ECOLI